One subsystem of Lactobacillus taiwanensis strain 111o (Tjmoutinho/Lactobacillus), a genome-scale metabolic model of Lactobacillus taiwanensis: 6 reactions and 6 genes.
The model file names no subsystems; reactions are grouped by the subsystem or pathway that their identifiers have in BiGG, VMH, KEGG or MetaCyc, so a group may be only a fragment of its pathway.

- ATP + L-Fucose <=> ADP + H+ + L-Fucose 1-phosphate in the cytosol. ATP:6-deoxy-L-galactose 1-phosphotransferase (EC 2.7.1.52), encoded by 508451_._17_._peg_._1640.
- ATP + D-Fructose <=> ADP + H+ + D-fructose-1-phosphate in the cytosol. ATP:D-fructose 1-phosphotransferase (EC 2.7.1.3), encoded by 508451_._17_._peg_._1595.
- ATP + D-fructose-1-phosphate <=> ADP + H+ + D-fructose-1,6-bisphosphate in the cytosol. ATP:D-fructose-1-phosphate 6-phosphotransferase (EC 2.7.1.56), encoded by 508451_._17_._peg_._1640 or 508451_._17_._peg_._1512.
- D-fructose-1-phosphate <=> Glycerone-phosphate + D-Glyceraldehyde in the cytosol. D-Fructose 1-phosphate D-glyceraldehyde-3-phosphate-lyase (EC 4.1.2.13), encoded by 508451_._17_._peg_._16.
- L-Rhamnulose 1-phosphate <=> Glycerone-phosphate + L-Lactaldehyde in the cytosol. L-Rhamnulose-1-phosphate lactaldehyde-lyase (EC 4.1.2.19), encoded by 508451_._17_._peg_._149.
- ATP + D-Glyceraldehyde <=> ADP + H+ + Glyceraldehyde3-phosphate in the cytosol. ATP:D-glyceraldehyde 3-phosphotransferase (EC 2.7.1.28), encoded by 508451_._17_._peg_._434.

Subsystem: Fructose and mannose metabolism